PlantCoreMetabolism v1.3.0 (Toepfer-Lab/cobramod): aspartatedegradationII, gluconeogenesis, superpathwayofglyoxylatecycle, glyoxylatecycle, TCAcyclevariationIII(eukaryotic), TCAcyclevariationIV
Organism: an organism or community that the file does not name
4 reactions.

1. MALATE-DEH-RXN:Malate dehydrogenase, EC 1.1.1.37
   L-Malate + NAD ⇌ H+ + NADH + OXALACETIC_ACID  (cytoplasm)

2. MALATE-DEH-RXN:Malate dehydrogenase, EC 1.1.1.37
   L-Malate + NAD ⇌ H+ + NADH + OXALACETIC_ACID  (plastid)

3. MALATE-DEH-RXN:Malate dehydrogenase, EC 1.1.1.37
   L-Malate + NAD ⇌ OXALACETIC_ACID + H+ + NADH  (mitochondrion)

4. MALATE-DEH-RXN:Malate dehydrogenase, EC 1.1.1.37
   L-Malate + NAD ⇌ H+ + NADH + OXALACETIC_ACID  (peroxisome)